Lactobacillus delbrueckii subsp. bulgaricus 2038 (Tjmoutinho/Lactobacillus): Nicotinate and nicotinamide metabolism
Organism: Lactobacillus delbrueckii subsp. bulgaricus 2038
10 reactions and 8 genes.
The model file names no subsystems; reactions are grouped by the subsystem or pathway that their identifiers have in BiGG, VMH, KEGG or MetaCyc, so a group may be only a fragment of its pathway.

- H2O + Nicotinamide -> NH3 + Niacin in the cytosol. Nicotinamide amidohydrolase (EC 3.5.1.19, 3.5.1.4), encoded by 353496_._3_._peg_._290.
- PPi + Nicotinate ribonucleotide <-> PRPP + Niacin in the cytosol. Nicotinate D-ribonucleotide:diphosphate phosphoribosyltransferase (EC 2.4.2.11), encoded by 353496_._3_._peg_._287.
- H+ + PRPP + Quinolinate -> CO2 + PPi + Nicotinate ribonucleotide in the cytosol. Nicotinate-nucleotide:pyrophosphate phosphoribosyltransferase (carboxylating) (EC 2.4.2.19), encoded by 353496_._3_._peg_._262.
- H2O + Nicotinate ribonucleotide -> Phosphate + Nicotinate D-ribonucleoside in the cytosol. Nicotinate D-ribonucleotide phosphohydrolase (EC 3.1.3.5), encoded by 353496_._3_._peg_._1288.
- ATP + Nicotinate ribonucleotide <-> PPi + Deamido-NAD in the cytosol. ATP:nicotinamide-nucleotide adenylyltransferase (EC 2.7.7.1, 2.7.7.18), encoded by 353496_._3_._peg_._1405 or 353496_._3_._peg_._1405.
- ATP + NH3 + Deamido-NAD -> NAD + PPi + AMP + 2 H+ in the cytosol. deamido-NAD+:ammonia ligase (AMP-forming) (EC 6.3.1.5, 6.3.5.1), encoded by 353496_._3_._peg_._418.
- ATP + NAD <-> NADP + ADP + H+ in the cytosol. ATP:NAD+ 2'-phosphotransferase (EC 2.7.1.23), encoded by 353496_._3_._peg_._537.
- H2O + Nicotinamide ribonucleotide -> Phosphate + N-Ribosylnicotinamide in the cytosol. Nicotinamide ribonucleotide phosphohydrolase (EC 3.1.3.5), encoded by 353496_._3_._peg_._1288.
- ATP + N-Ribosylnicotinamide <-> ADP + H+ + Nicotinamide ribonucleotide in the cytosol. ATP:N-ribosylnicotinamide 5'-phosphotransferase (EC 2.7.1.22), encoded by 353496_._3_._peg_._1240.
- ATP + Nicotinamide ribonucleotide <-> NAD + PPi in the cytosol. ATP:nicotinamide-nucleotide adenylyltransferase (EC 2.7.7.1, 2.7.7.18), encoded by 353496_._3_._peg_._1405.